Cardiolipin Biosynthesis CL(a-13:0/a-25:0/a-13:0/i-24:0) (SMP0044969, PW045873)

Organism: Homo sapiens
Category: Disease

Summary:
Cardiolipin (CL) is an important component of the inner mitochondrial membrane where it constitutes about 20% of the total lipid composition. It is essential for the optimal function of numerous enzymes that are involved in mitochondrial energy metabolism. (Wikipedia) Cardiolipin biosynthesis occurs mainly in the mitochondria, but there also exists an alternative synthesis route for CDP-diacylglycerol that takes place in the endoplasmic reticulum. This second route may supplement this pathway. All membrane-localized enzymes are coloured dark green in the image. First, dihydroxyacetone phosphate (or glycerone phosphate) from glycolysis is used by the cytosolic enzyme glycerol-3-phosphate dehydrogenase [NAD(+)] to synthesize sn-glycerol 3-phosphate. Second, the mitochondrial outer membrane enzyme glycerol-3-phosphate acyltransferase esterifies an acyl-group to the sn-1 position of sn-glycerol 3-phosphate to form 1-acyl-sn-glycerol 3-phosphate (lysophosphatidic acid or LPA). Third, the enzyme 1-acyl-sn-glycerol-3-phosphate acyltransferase converts LPA into phosphatidic acid (PA or 1,2-diacyl-sn-glycerol 3-phosphate) by esterifying an acyl-group to the sn-2 position of the glycerol backbone. PA is then transferred to the inner mitochondrial membrane to continue cardiolipin synthesis. Fourth, magnesium-dependent phosphatidate cytidylyltransferase catalyzes the conversion of PA into CDP-diacylglycerol. Fifth, CDP-diacylglycerol--glycerol-3-phosphate 3-phosphatidyltransferase synthesizes phosphatidylglycerophosphate (PGP). Sixth, phosphatidylglycerophosphatase and protein-tyrosine phosphatase dephosphorylates PGP to form phosphatidylglycerol (PG). Last, cardiolipin synthase catalyzes the synthesis of cardiolipin by transferring a phosphatidyl group from a second CDP-diacylglycerol to PG. It requires a divalent metal cation cofactor. Newly synthesized cardiolipins undergo remodeling, a process carried out by the enzyme tafazzin. A mutated tafazzin gene disrupts this post-synthetic remodeling and causes Barth syndrome (BTHS), an X-linked human disease (PMID: 16973164). BTHS patients seem to lack acyl specificity and consequently, many potential cardiolipin species can exist (PMID: 16226238).

Proteins:
Phosphatidate cytidylyltransferase 2 (CDS2, O95674); Cardiolipin synthase (CRLS1, Q9UJA2); CDP-diacylglycerol--glycerol-3-phosphate 3-phosphatidyltransferase, mitochondrial (PGS1, Q32NB8); Glycerol-3-phosphate acyltransferase 1, mitochondrial (GPAM, Q9HCL2); Glycerol-3-phosphate dehydrogenase [NAD(+)], cytoplasmic (GPD1, P21695); Phosphatidylglycerophosphatase and protein-tyrosine phosphatase 1 (PTPMT1, Q8WUK0); 1-acyl-sn-glycerol-3-phosphate acyltransferase epsilon (AGPAT5, Q9NUQ2)

Metabolites:
Anteisopentacosanoyl-CoA; Anteisotridecanoyl-CoA; CDP-DG(a-13:0/a-25:0); CDP-DG(a-13:0/i-24:0); CL(a-13:0/a-25:0/a-13:0/i-24:0); Coenzyme A; Cytidine monophosphate; Cytidine triphosphate; Dihydroxyacetone phosphate; Glycerol 3-phosphate; Hydrogen Ion; LPA(a-13:0/0:0); NAD; NADH; PA(a-13:0/a-25:0); PG(a-13:0/a-25:0); PGP(a-13:0/a-25:0); Phosphate; Pyrophosphate; Water

Reactions and transport:
1. NADH + Dihydroxyacetone phosphate + Hydrogen Ion => NAD + Glycerol 3-phosphate; catalyst: Glycerol-3-phosphate dehydrogenase [NAD(+)], cytoplasmic (GPD1)
2. Anteisotridecanoyl-CoA + Glycerol 3-phosphate => Coenzyme A + LPA(a-13:0/0:0); catalyst: Glycerol-3-phosphate acyltransferase 1, mitochondrial (GPAM)
3. Anteisopentacosanoyl-CoA + LPA(a-13:0/0:0) => Coenzyme A + PA(a-13:0/a-25:0); catalyst: 1-acyl-sn-glycerol-3-phosphate acyltransferase epsilon (AGPAT5)
4. Cytidine triphosphate + PA(a-13:0/a-25:0) => CDP-DG(a-13:0/a-25:0) + Pyrophosphate; catalyst: Phosphatidate cytidylyltransferase 2 (CDS2); EC 2.7.7.41
5. CDP-DG(a-13:0/a-25:0) + Glycerol 3-phosphate => PGP(a-13:0/a-25:0) + Cytidine monophosphate; catalyst: CDP-diacylglycerol--glycerol-3-phosphate 3-phosphatidyltransferase, mitochondrial (PGS1); EC 2.7.8.5
6. PGP(a-13:0/a-25:0) + Water => PG(a-13:0/a-25:0) + Phosphate; catalyst: Phosphatidylglycerophosphatase and protein-tyrosine phosphatase 1 (PTPMT1)
7. PG(a-13:0/a-25:0) + CDP-DG(a-13:0/i-24:0) => Cytidine monophosphate + CL(a-13:0/a-25:0/a-13:0/i-24:0); catalyst: Cardiolipin synthase (CRLS1)

Linked pathways:
Glycolysis via Dihydroxyacetone phosphate

References:
PMID 16678169, PMID 21173190, PMID 22409430, PMID 18238778, PMID 16460752, PMID 24549054, PMID 7772607, PMID 14702039, PMID 17974005